Vitamin B2 metabolism in Mycobacterium abscessus M159
Subsystem of AGORA2 Mycobacterium abscessus M159, a genome-scale metabolic model of Mycobacterium abscessus M159, version 2.01. It holds 12 reactions and 9 genes.
Reactions are grouped by the subsystem they have in other AGORA2 strains.

- D-ribulose 5-phosphate(2-) -> 3,4-dihydroxy-2-butanone 4-phosphate + Formate + H+ in the cytoplasm. 3,4-Dihydroxy-2-butanone-4-phosphate synthase (EC 4.1.99.12), encoded by 1162285.3.1712_6.peg.
- 4-(1-D-Ribitylamino)-5-aminouracil + 3,4-dihydroxy-2-butanone 4-phosphate -> 6,7-Dimethyl-8-(1-D-ribityl)lumazine + 2 H2O + phosphate in the cytoplasm. riboflavin synthase (EC 2.5.1.9), encoded by 1162285.3.1711_8.peg.
- 2 6,7-Dimethyl-8-(1-D-ribityl)lumazine -> 4-(1-D-Ribitylamino)-5-aminouracil + Riboflavin in the cytoplasm. riboflavin synthase (EC 2.5.1.9), encoded by 1162285.3.1713_10.peg.
- ATP + Riboflavin -> ADP + FMN + H+ in the cytoplasm. Riboflavin Kinase (EC 2.7.1.26), encoded by 1162285.3.2011_17_19.peg.
- ATP + FMN + H+ -> FAD + Diphosphate in the cytoplasm. FMN Adenylyltransferase (EC 2.7.7.2), encoded by 1162285.3.2011_17_19.peg.
- 2,5-Diamino-6-(ribosylamino)-4-(3H)-pyrimidinone 5-phosphate + H2O + H+ -> 5-Amino-6-(5-phosphoribosylamino)uracil + Ammonium in the cytoplasm. diaminohydroxyphosphoribosylaminopryrimidine deaminase (25drapp) (EC 3.5.4.26), encoded by 1162285.3.1724_2_5.peg.
- 5-Amino-6-(5-phosphoribosylamino)uracil + H+ + NADPH -> 5-Amino-6-(5-phosphoribitylamino)uracil + NADP+ in the cytoplasm. 5-amino-6-(5-phosphoribosylamino)uracil reductase (EC 1.1.1.193), encoded by 1162285.3.1724_2_5.peg.
- 5-Amino-6-(5-phosphoribitylamino)uracil + H2O -> 4-(1-D-Ribitylamino)-5-aminouracil + phosphate in the cytoplasm. pyrimidine phosphatase (EC 3.1.3.-), no gene assigned.
- 4 Fe2+ + 4 H+ + O2 -> 4 Fe3+ + 2 H2O in the cytoplasm. Ferroxidase (EC 1.16.3.1), encoded by UUI_RS0102710 or UUI_RS0104280.
- GTP + 3 H2O -> 2,5-Diamino-6-hydroxy-4-(5-phosphoribosylamino)-pyrimidine + Formate + 2 H+ + Diphosphate in the cytoplasm. GTP cyclohydrolase II (EC 3.5.4.25), encoded by 1162285.3.1712_6.peg.
- 2,5-Diamino-6-hydroxy-4-(5-phosphoribosylamino)-pyrimidine + H2O + H+ -> 5-Amino-6-(5-phosphoribosylamino)uracil + Ammonium in the cytoplasm. diaminohydroxyphosphoribosylaminopyrimidine deaminase (EC 3.5.4.26), encoded by UUI_RS0108670 and UUI_RS0108670.
- ATP + GTP -> AMP + Guanosine 3-diphosphate 5-triphosphate + H+ in the cytoplasm. GTP diphosphokinase (EC 2.7.6.5), encoded by UUI_RS0109010.